# De Novo Triacylglycerol Biosynthesis TG(18:1(9Z)/22:5(7Z,10Z,13Z,16Z,19Z)/24:0) (SMP0066618, PW067628)

Organism: Mus musculus
Category: Metabolic

## Reactions and transport
1. NADH + Dihydroxyacetone phosphate + Hydrogen Ion => NAD + Glycerol 3-phosphate; catalysed by Glycerol-3-phosphate dehydrogenase [NAD(+)], cytoplasmic (Gpd1)
2. Oleoyl-CoA + Glycerol 3-phosphate => Coenzyme A + LPA(18:1(9Z)/0:0); catalysed by Glycerol-3-phosphate acyltransferase 1, mitochondrial (Gpam)
3. Transport: LPA(18:1(9Z)/0:0) [Mitochondrial Outer Membrane] => LPA(18:1(9Z)/0:0) [Endoplasmic Reticulum Membrane]
4. Clupanodonoyl-CoA + LPA(18:1(9Z)/0:0) => Coenzyme A + PA(18:1(9Z)/22:5(7Z,10Z,13Z,16Z,19Z)); catalysed by 1-acyl-sn-glycerol-3-phosphate acyltransferase beta (Agpat2)
5. Water + PA(18:1(9Z)/22:5(7Z,10Z,13Z,16Z,19Z)) => DG(18:1(9Z)/22:5(7Z,10Z,13Z,16Z,19Z)/0:0) + Phosphate; catalysed by Phosphatidate phosphatase LPIN1 (Lpin1)
6. Tetracosanoyl-CoA + DG(18:1(9Z)/22:5(7Z,10Z,13Z,16Z,19Z)/0:0) => Coenzyme A + TG(18:1(9Z)/22:5(7Z,10Z,13Z,16Z,19Z)/24:0); catalysed by Diacylglycerol O-acyltransferase 1 (Dgat1)

## Linked pathways
Glycolysis via Dihydroxyacetone phosphate

## Proteins
Diacylglycerol O-acyltransferase 1 (Dgat1, Q9Z2A7); Glycerol-3-phosphate acyltransferase 1, mitochondrial (Gpam, Q61586); Phosphatidate phosphatase LPIN1 (Lpin1, Q91ZP3); 1-acyl-sn-glycerol-3-phosphate acyltransferase beta (Agpat2, Q8K3K7); Glycerol-3-phosphate dehydrogenase [NAD(+)], cytoplasmic (Gpd1, P13707)

## Metabolites
Clupanodonoyl-CoA; Coenzyme A; DG(18:1(9Z)/22:5(7Z,10Z,13Z,16Z,19Z)/0:0); Dihydroxyacetone phosphate; Glycerol 3-phosphate; Hydrogen Ion; LPA(18:1(9Z)/0:0); NAD; NADH; Oleoyl-CoA; PA(18:1(9Z)/22:5(7Z,10Z,13Z,16Z,19Z)); Phosphate; TG(18:1(9Z)/22:5(7Z,10Z,13Z,16Z,19Z)/24:0); Tetracosanoyl-CoA; Water

## Summary
A triglyceride (TG, triacylglycerol, TAG, or triacylglyceride) is an ester derived from glycerol and three fatty acids. Triglycerides are the main constituents of body fat in humans and other animals, as well as vegetable fat. They are also present in the blood to enable the bidirectional transference of adipose fat and blood glucose from the liver, and are a major component of human skin oils (Wikipedia). De novo biosynthesis of triglycerides is also known as the phosphatidic acid pathway, and it is mainly associated with the liver and adipose tissue. All membrane-localized enzymes are coloured dark green in the image. First, dihydroxyacetone phosphate (or glycerone phosphate) from glycolysis is used by the cytosolic enzyme glycerol-3-phosphate dehydrogenase [NAD(+)] to synthesize sn-glycerol 3-phosphate. Second, the mitochondrial outer membrane enzyme glycerol-3-phosphate acyltransferase esterifies an acyl-group to the sn-1 position of sn-glycerol 3-phosphate to form 1-acyl-sn-glycerol 3-phosphate (lysophosphatidic acid or LPA). The next three steps are localized to the endoplasmic reticulum membrane. The enzyme 1-acyl-sn-glycerol-3-phosphate acyltransferase converts LPA into phosphatidic acid (1,2-diacyl-sn-glycerol 3-phosphate) by esterifying an acyl-group to the sn-2 position of the glycerol backbone. Next, magnesium-dependent phosphatidate phosphatase catalyzes the conversion of phosphatidic acid into diacylglycerol. Last, the enzyme diacylglycerol O-acyltransferase synthesizes triacylglycerol from diacylglycerol and a fatty acyl-CoA.